# Metabolic pathways - Lactobacillus paragasseri (part 1 of 3)
KEGG pathway lpw01100
Organism: Lactobacillus paragasseri (Prokaryotes > Bacteria > Bacilli > Lactobacillus)
Projected from a reference pathway through KEGG orthologs, so not all of it need apply to this organism.
Class: Pathway map

UDP-MurNAc biosynthesis, Fru-6P => UDP-MurNAc (module M00995, complete in this genome):
(1) D-Fructose 6-phosphate <=> D-Glucosamine 6-phosphate. L-Glutamine + D-Fructose 6-phosphate <=> L-Glutamate + D-Glucosamine 6-phosphate (R00768, EC 2.6.1.16). Catalysed by glutamine---fructose-6-phosphate transaminase (isomerizing): glmS (LpgJCM5343_06740).
(2) D-Glucosamine 6-phosphate <=> alpha-D-Glucosamine 1-phosphate. alpha-D-Glucosamine 1-phosphate <=> D-Glucosamine 6-phosphate (R02060, EC 5.4.2.10). Catalysed by phosphoglucosamine mutase: glmM (LpgJCM5343_12850).
(3) alpha-D-Glucosamine 1-phosphate <=> N-Acetyl-alpha-D-glucosamine 1-phosphate. Acetyl-CoA + alpha-D-Glucosamine 1-phosphate <=> CoA + N-Acetyl-alpha-D-glucosamine 1-phosphate (R05332, EC 2.3.1.157). Catalysed by bifunctional UDP-N-acetylglucosamine pyrophosphorylase / glucosamine-1-phosphate N-acetyltransferase: glmU (LpgJCM5343_02120).
(4) N-Acetyl-alpha-D-glucosamine 1-phosphate <=> UDP-N-acetyl-alpha-D-glucosamine. UTP + N-Acetyl-alpha-D-glucosamine 1-phosphate <=> Diphosphate + UDP-N-acetyl-alpha-D-glucosamine (R00416, EC 2.7.7.23). Catalysed by bifunctional UDP-N-acetylglucosamine pyrophosphorylase / glucosamine-1-phosphate N-acetyltransferase: glmU.
(5) UDP-N-acetyl-alpha-D-glucosamine <=> UDP-N-acetyl-3-(1-carboxyvinyl)-D-glucosamine. Phosphoenolpyruvate + UDP-N-acetyl-alpha-D-glucosamine <=> UDP-N-acetyl-3-(1-carboxyvinyl)-D-glucosamine + Orthophosphate (R00660, EC 2.5.1.7). Catalysed by UDP-N-acetylglucosamine 1-carboxyvinyltransferase: murA (LpgJCM5343_02290).
(6) UDP-N-acetyl-3-(1-carboxyvinyl)-D-glucosamine <=> UDP-N-acetylmuramate. UDP-N-acetylmuramate + NAD+ <=> UDP-N-acetyl-3-(1-carboxyvinyl)-D-glucosamine + NADH + H+ (R03191, EC 1.3.1.98). Catalysed by UDP-N-acetylmuramate dehydrogenase: murB (LpgJCM5343_12920). Alternatively: UDP-N-acetylmuramate + NADP+ <=> UDP-N-acetyl-3-(1-carboxyvinyl)-D-glucosamine + NADPH + H+ (R03192, EC 1.3.1.98). Catalysed by UDP-N-acetylmuramate dehydrogenase: murB.

Glycolysis, core module involving three-carbon compounds (module M00002, complete in this genome):
(1) Glycerone phosphate <=> D-Glyceraldehyde 3-phosphate. D-Glyceraldehyde 3-phosphate <=> Glycerone phosphate (R01015, EC 5.3.1.1). Catalysed by triosephosphate isomerase (TIM): tpiA (LpgJCM5343_13050).
(2) D-Glyceraldehyde 3-phosphate <=> 3-Phospho-D-glyceroyl phosphate. D-Glyceraldehyde 3-phosphate + Orthophosphate + NAD+ <=> 3-Phospho-D-glyceroyl phosphate + NADH + H+ (R01061, EC 1.2.1.12). Catalysed by glyceraldehyde 3-phosphate dehydrogenase (phosphorylating): gapA (LpgJCM5343_13070).
(3) 3-Phospho-D-glyceroyl phosphate <=> 3-Phospho-D-glycerate. ATP + 3-Phospho-D-glycerate <=> ADP + 3-Phospho-D-glyceroyl phosphate (R01512, EC 2.7.2.3). Catalysed by phosphoglycerate kinase: pgk (LpgJCM5343_13060).
(4) 3-Phospho-D-glycerate <=> 2-Phospho-D-glycerate. 2-Phospho-D-glycerate <=> 3-Phospho-D-glycerate (R01518, EC 5.4.2.11). Catalysed by 2,3-bisphosphoglycerate-dependent phosphoglycerate mutase: gpmA (LpgJCM5343_01690), gpmA (LpgJCM5343_03270).
(5) 2-Phospho-D-glycerate <=> Phosphoenolpyruvate. 2-Phospho-D-glycerate <=> Phosphoenolpyruvate + H2O (R00658, EC 4.2.1.11). Catalysed by enolase 1/2/3: eno (LpgJCM5343_07910), eno (LpgJCM5343_13040).
(6) Phosphoenolpyruvate <=> Pyruvate. ATP + Pyruvate <=> ADP + Phosphoenolpyruvate (R00200, EC 2.7.1.40). Catalysed by pyruvate kinase: pykF (LpgJCM5343_10870).

Threonine biosynthesis, aspartate => homoserine => threonine (module M00018, complete in this genome):
(1) L-Aspartate <=> 4-Phospho-L-aspartate. ATP + L-Aspartate <=> ADP + 4-Phospho-L-aspartate (R00480, EC 2.7.2.4). Catalysed by aspartate kinase: lysC (LpgJCM5343_08700).
(2) 4-Phospho-L-aspartate <=> L-Aspartate 4-semialdehyde. L-Aspartate 4-semialdehyde + Orthophosphate + NADP+ <=> 4-Phospho-L-aspartate + NADPH + H+ (R02291, EC 1.2.1.11). Catalysed by aspartate-semialdehyde dehydrogenase: asd (LpgJCM5343_08710).
(3) L-Aspartate 4-semialdehyde <=> L-Homoserine. L-Homoserine + NAD+ <=> L-Aspartate 4-semialdehyde + NADH + H+ (R01773, EC 1.1.1.3). Catalysed by homoserine dehydrogenase: thrA (LpgJCM5343_08730). Alternatively: L-Homoserine + NADP+ <=> L-Aspartate 4-semialdehyde + NADPH + H+ (R01775, EC 1.1.1.3). Catalysed by homoserine dehydrogenase: thrA.
(4) L-Homoserine <=> O-Phospho-L-homoserine. ATP + L-Homoserine <=> ADP + O-Phospho-L-homoserine (R01771, EC 2.7.1.39). Catalysed by homoserine kinase: thrB (LpgJCM5343_08740).
(5) O-Phospho-L-homoserine <=> L-Threonine. O-Phospho-L-homoserine + H2O <=> L-Threonine + Orthophosphate (R01466, EC 4.2.3.1). Catalysed by threonine synthase: thrC (LpgJCM5343_08720).

Pentose phosphate pathway, oxidative phase, glucose-6P => ribulose-5P (module M00006, complete in this genome):
(1) beta-D-Glucose 6-phosphate <=> D-Glucono-1,5-lactone 6-phosphate. beta-D-Glucose 6-phosphate + NADP+ <=> D-Glucono-1,5-lactone 6-phosphate + NADPH + H+ (R02736, EC 1.1.1.363, 1.1.1.49). Catalysed by glucose-6-phosphate 1-dehydrogenase: zwf (LpgJCM5343_04140). Alternatively: beta-D-Glucose 6-phosphate + NAD+ <=> D-Glucono-1,5-lactone 6-phosphate + NADH + H+ (R10907, EC 1.1.1.363). Catalysed by glucose-6-phosphate 1-dehydrogenase: zwf.
(2) D-Glucono-1,5-lactone 6-phosphate <=> 6-Phospho-D-gluconate. D-Glucono-1,5-lactone 6-phosphate + H2O <=> 6-Phospho-D-gluconate (R02035, EC 3.1.1.31). Catalysed by 6-phosphogluconolactonase: pgl (LpgJCM5343_13470).
(3) 6-Phospho-D-gluconate <=> D-Ribulose 5-phosphate. 6-Phospho-D-gluconate + NADP+ <=> D-Ribulose 5-phosphate + CO2 + NADPH + H+ (R01528, EC 1.1.1.44). Catalysed by 6-phosphogluconate dehydrogenase: gnd (LpgJCM5343_18200). Alternatively: 6-Phospho-D-gluconate + NAD+ <=> D-Ribulose 5-phosphate + CO2 + NADH + H+ (R10221, EC 1.1.1.343). Catalysed by 6-phosphogluconate dehydrogenase: gnd.

Coenzyme A biosynthesis, pantothenate => CoA (module M00120, complete in this genome):
(1) Pantothenate <=> D-4'-Phosphopantothenate. ATP + Pantothenate <=> ADP + D-4'-Phosphopantothenate (R03018, EC 2.7.1.33). Catalysed by type I pantothenate kinase: coaA (LpgJCM5343_16050).
(2) D-4'-Phosphopantothenate <=> (R)-4'-Phosphopantothenoyl-L-cysteine. CTP + D-4'-Phosphopantothenate + L-Cysteine <=> CMP + Diphosphate + (R)-4'-Phosphopantothenoyl-L-cysteine (R04231, EC 6.3.2.5). Catalysed by phosphopantothenoylcysteine decarboxylase / phosphopantothenate---cysteine ligase: LpgJCM5343_12770.
(3) (R)-4'-Phosphopantothenoyl-L-cysteine <=> Pantetheine 4'-phosphate. (R)-4'-Phosphopantothenoyl-L-cysteine <=> Pantetheine 4'-phosphate + CO2 (R03269, EC 4.1.1.36). Catalysed by phosphopantothenoylcysteine decarboxylase / phosphopantothenate---cysteine ligase: LpgJCM5343_12770.
(4) Pantetheine 4'-phosphate <=> Dephospho-CoA. ATP + Pantetheine 4'-phosphate <=> Diphosphate + Dephospho-CoA (R03035, EC 2.7.7.3). Catalysed by pantetheine-phosphate adenylyltransferase: coaD (LpgJCM5343_11780).
(5) Dephospho-CoA <=> CoA. ATP + Dephospho-CoA <=> ADP + CoA (R00130, EC 2.7.1.24). Catalysed by dephospho-CoA kinase: coaE (LpgJCM5343_14170).

C1-unit interconversion, prokaryotes (module M00140, complete in this genome):
(1) Tetrahydrofolate <=> 5,10-Methylenetetrahydrofolate. 5,10-Methylenetetrahydrofolate + Glycine + H2O <=> Tetrahydrofolate + L-Serine (R00945, EC 2.1.2.1). Catalysed by glycine hydroxymethyltransferase: glyA (LpgJCM5343_02540).
(2) 5,10-Methylenetetrahydrofolate <=> 5,10-Methenyltetrahydrofolate. 5,10-Methylenetetrahydrofolate + NADP+ <=> 5,10-Methenyltetrahydrofolate + NADPH (R01220, EC 1.5.1.5). Catalysed by methylenetetrahydrofolate dehydrogenase (NADP+) / methenyltetrahydrofolate cyclohydrolase: folD (LpgJCM5343_07040).
(3) 5,10-Methenyltetrahydrofolate <=> 10-Formyltetrahydrofolate. 5,10-Methenyltetrahydrofolate + H2O <=> 10-Formyltetrahydrofolate + H+ (R01655, EC 3.5.4.9). Catalysed by methylenetetrahydrofolate dehydrogenase (NADP+) / methenyltetrahydrofolate cyclohydrolase: folD.
(4) 10-Formyltetrahydrofolate <=> Tetrahydrofolate. Tetrahydrofolate + Formate + ATP <=> ADP + Orthophosphate + 10-Formyltetrahydrofolate (R00943, EC 6.3.4.3). Catalysed by formate--tetrahydrofolate ligase: fhs (LpgJCM5343_09320).

Galactose degradation, Leloir pathway, galactose => alpha-D-glucose-1P (module M00632, complete in this genome):
(1) D-Galactose <=> alpha-D-Galactose (R10619, EC 5.1.3.3). Catalysed by aldose 1-epimerase: galM (LpgJCM5343_13180).
(2) alpha-D-Galactose <=> alpha-D-Galactose 1-phosphate. ATP + alpha-D-Galactose <=> ADP + alpha-D-Galactose 1-phosphate (R01092, EC 2.7.1.6). Catalysed by galactokinase: galK (LpgJCM5343_13200).
(3) alpha-D-Galactose 1-phosphate + UDP-glucose <=> UDP-alpha-D-galactose + D-Glucose 1-phosphate. UDP-glucose + alpha-D-Galactose 1-phosphate <=> D-Glucose 1-phosphate + UDP-alpha-D-galactose (R00955, EC 2.7.7.12). Catalysed by UDPglucose--hexose-1-phosphate uridylyltransferase: galT (LpgJCM5343_13190).
(4) UDP-alpha-D-galactose <=> UDP-glucose. UDP-glucose <=> UDP-alpha-D-galactose (R00291, EC 5.1.3.2). Catalysed by UDP-glucose 4-epimerase: galE (LpgJCM5343_13220), galE (LpgJCM5343_15330).

dTDP-L-Rha biosynthesis, Glc-1P => dTDP-L-Rha (module M00793, complete in this genome):
(1) D-Glucose 1-phosphate <=> dTDP-glucose. dTTP + D-Glucose 1-phosphate <=> Diphosphate + dTDP-glucose (R02328, EC 2.7.7.24). Catalysed by glucose-1-phosphate thymidylyltransferase: rfbA (LpgJCM5343_11180).
(2) dTDP-glucose <=> dTDP-4-oxo-6-deoxy-D-glucose. dTDP-glucose <=> dTDP-4-oxo-6-deoxy-D-glucose + H2O (R06513, EC 4.2.1.46). Catalysed by dTDP-glucose 4,6-dehydratase: rfbB (LpgJCM5343_11190).
(3) dTDP-4-oxo-6-deoxy-D-glucose <=> dTDP-4-dehydro-beta-L-rhamnose (R06514, EC 5.1.3.13). Catalysed by dTDP-4-dehydrorhamnose 3,5-epimerase: rfbC (LpgJCM5343_11170).
(4) dTDP-4-dehydro-beta-L-rhamnose <=> dTDP-L-rhamnose. dTDP-L-rhamnose + NADP+ <=> dTDP-4-dehydro-beta-L-rhamnose + NADPH + H+ (R02777, EC 1.1.1.133). Catalysed by dTDP-4-dehydrorhamnose reductase: rfbD (LpgJCM5343_11160).

C10-C20 isoprenoid biosynthesis, bacteria (module M00364, complete in this genome):
(1) Dimethylallyl diphosphate + Isopentenyl diphosphate <=> Geranyl diphosphate. Dimethylallyl diphosphate + Isopentenyl diphosphate <=> Diphosphate + Geranyl diphosphate (R01658, EC 2.5.1.1). Catalysed by geranylgeranyl diphosphate synthase, type II: LpgJCM5343_07070.
(2) Geranyl diphosphate + Isopentenyl diphosphate <=> trans,trans-Farnesyl diphosphate. Geranyl diphosphate + Isopentenyl diphosphate <=> Diphosphate + trans,trans-Farnesyl diphosphate (R02003, EC 2.5.1.10). Catalysed by geranylgeranyl diphosphate synthase, type II: LpgJCM5343_07070.
(3) trans,trans-Farnesyl diphosphate + Isopentenyl diphosphate <=> Geranylgeranyl diphosphate. trans,trans-Farnesyl diphosphate + Isopentenyl diphosphate <=> Diphosphate + Geranylgeranyl diphosphate (R02061, EC 2.5.1.29). Catalysed by geranylgeranyl diphosphate synthase, type II: LpgJCM5343_07070.

Phosphate acetyltransferase-acetate kinase pathway, acetyl-CoA => acetate (module M00579, complete in this genome):
(1) Acetyl-CoA <=> Acetyl phosphate. Acetyl-CoA + Orthophosphate <=> CoA + Acetyl phosphate (R00230, EC 2.3.1.8). Catalysed by phosphate acetyltransferase: pta (LpgJCM5343_12950).
(2) Acetyl phosphate <=> Acetate. ATP + Acetate <=> ADP + Acetyl phosphate (R00315, EC 2.7.2.1). Catalysed by acetate kinase: ackA (LpgJCM5343_04280), ackA (LpgJCM5343_12670).

Pentose phosphate pathway (Pentose phosphate cycle) (module M00004, partly present):
(1) beta-D-Glucose 6-phosphate <=> D-Glucono-1,5-lactone 6-phosphate. Reaction R02736 (zwf), as in step 1 of module M00006. Alternatively: Reaction R10907 (zwf), as in step 1 of module M00006.
(2) D-Glucono-1,5-lactone 6-phosphate <=> 6-Phospho-D-gluconate. Reaction R02035 (pgl), as in step 2 of module M00006.
(3) 6-Phospho-D-gluconate <=> D-Ribulose 5-phosphate. Reaction R01528 (gnd), as in step 3 of module M00006. Alternatively: Reaction R10221 (gnd), as in step 3 of module M00006.
(4) D-Ribulose 5-phosphate <=> D-Xylulose 5-phosphate (R01529, EC 5.1.3.1). Catalysed by ribulose-phosphate 3-epimerase: rpe (LpgJCM5343_07190).
(5) From the product of step 3: D-Ribulose 5-phosphate <=> D-Ribose 5-phosphate. D-Ribose 5-phosphate <=> D-Ribulose 5-phosphate (R01056, EC 5.3.1.6). Catalysed by ribose 5-phosphate isomerase A: rpiA (LpgJCM5343_05800), rpiA (LpgJCM5343_15220).
(6) D-Ribose 5-phosphate + D-Xylulose 5-phosphate <=> Sedoheptulose 7-phosphate + D-Glyceraldehyde 3-phosphate. Reaction R01641. No gene is listed for this step.
(7) Sedoheptulose 7-phosphate + D-Glyceraldehyde 3-phosphate <=> D-Erythrose 4-phosphate + D-Fructose 6-phosphate. Reaction R08575. No gene is listed for this step.
(8) D-Erythrose 4-phosphate + D-Xylulose 5-phosphate <=> D-Fructose 6-phosphate + D-Glyceraldehyde 3-phosphate. Reaction R01067. No gene is listed for this step.
(9) D-Fructose 6-phosphate <=> alpha-D-Glucose 6-phosphate. alpha-D-Glucose 6-phosphate <=> D-Fructose 6-phosphate (R13199, EC 5.3.1.9). Catalysed by glucose-6-phosphate isomerase: pgi (LpgJCM5343_12560).
(10) alpha-D-Glucose 6-phosphate <=> beta-D-Glucose 6-phosphate (R02739, EC 5.3.1.9). Catalysed by glucose-6-phosphate isomerase: pgi.

Glycolysis (Embden-Meyerhof pathway), glucose => pyruvate (module M00001, partly present):
(1) alpha-D-Glucose <=> alpha-D-Glucose 6-phosphate. Reaction R01786 or R02189 or R09085. No gene is listed for this step.
(2) alpha-D-Glucose 6-phosphate <=> D-Fructose 6-phosphate. Reaction R13199 (pgi), as in step 9 of module M00004.
(3) D-Fructose 6-phosphate <=> D-Fructose 1,6-bisphosphate. ATP + D-Fructose 6-phosphate <=> ADP + D-Fructose 1,6-bisphosphate (R00756, EC 2.7.1.11). Catalysed by 6-phosphofructokinase 1: pfkA (LpgJCM5343_10880).
(4) D-Fructose 1,6-bisphosphate <=> Glycerone phosphate + D-Glyceraldehyde 3-phosphate (R01068, EC 4.1.2.13). Catalysed by fructose-bisphosphate aldolase, class II: fba (LpgJCM5343_04580).
(5) Glycerone phosphate <=> D-Glyceraldehyde 3-phosphate. Reaction R01015 (tpiA), as in step 1 of module M00002.
(6) D-Glyceraldehyde 3-phosphate <=> 3-Phospho-D-glyceroyl phosphate. Reaction R01061 (gapA), as in step 2 of module M00002.
(7) 3-Phospho-D-glyceroyl phosphate <=> 3-Phospho-D-glycerate. Reaction R01512 (pgk), as in step 3 of module M00002.
(8) 3-Phospho-D-glycerate <=> 2-Phospho-D-glycerate. Reaction R01518 (gpmA), as in step 4 of module M00002.
(9) 2-Phospho-D-glycerate <=> Phosphoenolpyruvate. Reaction R00658 (eno), as in step 5 of module M00002.
(10) Phosphoenolpyruvate <=> Pyruvate. Reaction R00200 (pykF), as in step 6 of module M00002.

De novo pyrimidine biosynthesis, glutamine (+ PRPP) => UMP (module M00051, partly present):
(1) L-Glutamine <=> Carbamoyl phosphate. 2 ATP + L-Glutamine + HCO3- + H2O <=> 2 ADP + Orthophosphate + L-Glutamate + Carbamoyl phosphate (R00575, EC 6.3.5.5). Catalysed by carbamoyl-phosphate synthase large subunit: carB (LpgJCM5343_08540), carB (LpgJCM5343_09360); carbamoyl-phosphate synthase small subunit: carA (LpgJCM5343_08530), carA (LpgJCM5343_09350).
(2) Carbamoyl phosphate <=> N-Carbamoyl-L-aspartate. Carbamoyl phosphate + L-Aspartate <=> Orthophosphate + N-Carbamoyl-L-aspartate (R01397, EC 2.1.3.2). Catalysed by aspartate carbamoyltransferase catalytic subunit: pyrB (LpgJCM5343_08510).
(3) N-Carbamoyl-L-aspartate <=> (S)-Dihydroorotate. (S)-Dihydroorotate + H2O <=> N-Carbamoyl-L-aspartate (R01993, EC 3.5.2.3). Catalysed by dihydroorotase: pyrC (LpgJCM5343_08520).
(4) (S)-Dihydroorotate <=> Orotate. (S)-Dihydroorotate + Fumarate <=> Orotate + Succinate (R01867, EC 1.3.98.1). Catalysed by dihydroorotate dehydrogenase (fumarate): pyrD (LpgJCM5343_08490).
(5) Orotate + 5-Phospho-alpha-D-ribose 1-diphosphate <=> Orotidine 5'-phosphate. Orotidine 5'-phosphate + Diphosphate <=> Orotate + 5-Phospho-alpha-D-ribose 1-diphosphate (R01870, EC 2.4.2.10). Catalysed by orotate phosphoribosyltransferase: pyrE (LpgJCM5343_08470).
(6) Orotidine 5'-phosphate <=> UMP. Orotidine 5'-phosphate <=> UMP + CO2 (R00965, EC 4.1.1.23). Catalysed by orotidine-5'-phosphate decarboxylase: pyrF (LpgJCM5343_08480).

C5 isoprenoid biosynthesis, mevalonate pathway (module M00095, partly present):
(1) Acetyl-CoA <=> Acetoacetyl-CoA. 2 Acetyl-CoA <=> CoA + Acetoacetyl-CoA (R00238, EC 2.3.1.9). Catalysed by acetyl-CoA C-acetyltransferase: atoB (LpgJCM5343_13720).
(2) Acetoacetyl-CoA + Acetyl-CoA <=> (S)-3-Hydroxy-3-methylglutaryl-CoA. (S)-3-Hydroxy-3-methylglutaryl-CoA + CoA <=> Acetyl-CoA + H2O + Acetoacetyl-CoA (R01978, EC 2.3.3.10). Catalysed by hydroxymethylglutaryl-CoA synthase: pksG (LpgJCM5343_13700).
(3) (S)-3-Hydroxy-3-methylglutaryl-CoA <=> (R)-Mevalonate. Reaction R02082. No gene is listed for this step.
(4) (R)-Mevalonate <=> (R)-5-Phosphomevalonate. ATP + (R)-Mevalonate <=> ADP + (R)-5-Phosphomevalonate (R02245, EC 2.7.1.36). Catalysed by mevalonate kinase: mvk (LpgJCM5343_09160).
(5) (R)-5-Phosphomevalonate <=> (R)-5-Diphosphomevalonate. ATP + (R)-5-Phosphomevalonate <=> ADP + (R)-5-Diphosphomevalonate (R03245, EC 2.7.4.2). Catalysed by phosphomevalonate kinase: pmk (LpgJCM5343_09140).
(6) (R)-5-Diphosphomevalonate <=> Isopentenyl diphosphate. ATP + (R)-5-Diphosphomevalonate <=> ADP + Orthophosphate + Isopentenyl diphosphate + CO2 (R01121, EC 4.1.1.33). Catalysed by diphosphomevalonate decarboxylase: mvaD (LpgJCM5343_09150).
(7) Isopentenyl diphosphate <=> Dimethylallyl diphosphate (R01123, EC 5.3.3.2). Catalysed by isopentenyl-diphosphate Delta-isomerase: LpgJCM5343_09130.

Guanine ribonucleotide biosynthesis, IMP => GDP,GTP (module M00050, partly present):
(1) IMP <=> Xanthosine 5'-phosphate. IMP + NAD+ + H2O <=> Xanthosine 5'-phosphate + NADH + H+ (R01130, EC 1.1.1.205). Catalysed by IMP dehydrogenase: guaB (LpgJCM5343_00400).
(2) Xanthosine 5'-phosphate <=> GMP. ATP + Xanthosine 5'-phosphate + Ammonia <=> AMP + Diphosphate + GMP (R01230, EC 6.3.5.2). Catalysed by GMP synthase (glutamine-hydrolysing): guaA (LpgJCM5343_02340). Alternatively: ATP + Xanthosine 5'-phosphate + L-Glutamine + H2O <=> AMP + Diphosphate + GMP + L-Glutamate (R01231, EC 6.3.5.2). Catalysed by GMP synthase (glutamine-hydrolysing): guaA.
(3) GMP <=> GDP. ATP + GMP <=> ADP + GDP (R00332, EC 2.7.4.8). Catalysed by guanylate kinase: gmk (LpgJCM5343_07110), gmk (LpgJCM5343_16330).
(4) GDP <=> GTP. Reaction R00330. No gene is listed for this step.

Pyrimidine deoxyribonucleotide biosynthesis, UDP => dTTP (module M00938, partly present):
(1) UDP <=> dUDP. dUDP + Thioredoxin disulfide + H2O <=> Thioredoxin + UDP (R02018, EC 1.17.4.1). Catalysed by ribonucleoside-diphosphate reductase beta chain: nrdF (LpgJCM5343_16380).
(2) dUDP <=> dUTP. Reaction R02331. No gene is listed for this step.
(3) dUTP <=> dUMP. dUTP + H2O <=> dUMP + Diphosphate (R02100, EC 3.6.1.23). Catalysed by dUTP diphosphatase: dut (LpgJCM5343_03310).
(4) dUMP <=> dTMP. dUMP + 5,10-Methylenetetrahydrofolate <=> Dihydrofolate + dTMP (R02101, EC 2.1.1.45). Catalysed by thymidylate synthase: thyA (LpgJCM5343_07840).
(5) dTMP <=> dTDP. ATP + dTMP <=> ADP + dTDP (R02094, EC 2.7.4.9). Catalysed by dTMP kinase: tmk (LpgJCM5343_03720).
(6) dTDP <=> dTTP. Reaction R02093. No gene is listed for this step.

Adenine ribonucleotide biosynthesis, IMP => ADP,ATP (module M00049, partly present):
(1) IMP <=> N6-(1,2-Dicarboxyethyl)-AMP. GTP + IMP + L-Aspartate <=> GDP + Orthophosphate + N6-(1,2-Dicarboxyethyl)-AMP (R01135, EC 6.3.4.4). Catalysed by adenylosuccinate synthase: purA (LpgJCM5343_03880).
(2) N6-(1,2-Dicarboxyethyl)-AMP <=> AMP. N6-(1,2-Dicarboxyethyl)-AMP <=> Fumarate + AMP (R01083, EC 4.3.2.2). Catalysed by adenylosuccinate lyase: purB (LpgJCM5343_03890).
(3) AMP <=> ADP. ATP + AMP <=> 2 ADP (R00127, EC 2.7.4.3). Catalysed by adenylate kinase: adk (LpgJCM5343_03070).
(4) ADP <=> ATP. Reaction R00331. No gene is listed for this step.

Pyrimidine ribonucleotide biosynthesis, UMP => UDP/UTP,CDP/CTP (module M00052, partly present):
(1) UMP <=> UDP. ATP + UMP <=> ADP + UDP (R00158, EC 2.7.4.22). Catalysed by uridylate kinase: pyrH (LpgJCM5343_07570).
(2) UDP <=> UTP. Reaction R00156. No gene is listed for this step.
(3) UTP <=> CTP. ATP + UTP + Ammonia <=> ADP + Orthophosphate + CTP (R00571, EC 6.3.4.2). Catalysed by CTP synthase: pyrG (LpgJCM5343_02280). Alternatively: ATP + UTP + L-Glutamine + H2O <=> ADP + Orthophosphate + CTP + L-Glutamate (R00573, EC 6.3.4.2). Catalysed by CTP synthase: pyrG.
(4) CTP <=> CDP. Reaction R00570. No gene is listed for this step.

Cysteine biosynthesis, methionine => cysteine (module M00609, partly present):
(1) L-Methionine <=> S-Adenosyl-L-methionine. Orthophosphate + Diphosphate + S-Adenosyl-L-methionine <=> ATP + L-Methionine + H2O (R00177, EC 2.5.1.6). Catalysed by S-adenosylmethionine synthetase: metK (LpgJCM5343_04470).
(2) S-Adenosyl-L-methionine <=> S-Adenosyl-L-homocysteine. Reaction R10404. No gene is listed for this step.
(3) S-Adenosyl-L-homocysteine <=> S-Ribosyl-L-homocysteine. S-Adenosyl-L-homocysteine + H2O <=> S-Ribosyl-L-homocysteine + Adenine (R00194, EC 3.2.2.9). Catalysed by adenosylhomocysteine nucleosidase: LpgJCM5343_11930.
(4) S-Ribosyl-L-homocysteine <=> L-Homocysteine. S-Ribosyl-L-homocysteine <=> (S)-4,5-Dihydroxypentane-2,3-dione + L-Homocysteine (R01291, EC 4.4.1.21). Catalysed by S-ribosylhomocysteine lyase: luxS (LpgJCM5343_15910).
(5) L-Homocysteine <=> L-Cystathionine. Reaction R10305. No gene is listed for this step.
(6) L-Cystathionine <=> L-Cysteine. Reaction R01001. No gene is listed for this step.

C4-dicarboxylic acid cycle, phosphoenolpyruvate carboxykinase type (module M00170, partly present):
(1) Phosphoenolpyruvate <=> Oxaloacetate. Orthophosphate + Oxaloacetate <=> H2O + Phosphoenolpyruvate + CO2 (R00345, EC 4.1.1.31). Catalysed by phosphoenolpyruvate carboxylase: ppc (LpgJCM5343_08580).
(2) Oxaloacetate <=> L-Aspartate. Reaction R00355. No gene is listed for this step.
(3) L-Aspartate <=> Oxaloacetate. Reaction R00355. No gene is listed for this step.
(4) Oxaloacetate <=> Phosphoenolpyruvate. ATP + Oxaloacetate <=> ADP + Phosphoenolpyruvate + CO2 (R00341, EC 4.1.1.49). Catalysed by phosphoenolpyruvate carboxykinase (ATP): pckA (LpgJCM5343_01540).

UDP-Glc biosynthesis, Glc => UDP-Glc (module M00549, partly present):
(1) alpha-D-Glucose <=> alpha-D-Glucose 6-phosphate. Reaction R01786 or R02189. No gene is listed for this step.
(2) alpha-D-Glucose 6-phosphate <=> D-Glucose 1-phosphate. D-Glucose 1-phosphate <=> alpha-D-Glucose 6-phosphate (R00959, EC 5.4.2.2). Catalysed by phosphoglucomutase: pgm (LpgJCM5343_13170).
(3) D-Glucose 1-phosphate <=> UDP-glucose. UTP + D-Glucose 1-phosphate <=> Diphosphate + UDP-glucose (R00289, EC 2.7.7.9). Catalysed by UTP--glucose-1-phosphate uridylyltransferase: galU (LpgJCM5343_06000).

Phosphatidylethanolamine (PE) biosynthesis, PA => PS => PE (module M00093, partly present):
(1) Phosphatidate <=> CDP-diacylglycerol. CTP + Phosphatidate <=> Diphosphate + CDP-diacylglycerol (R01799, EC 2.7.7.41). Catalysed by phosphatidate cytidylyltransferase: cdsA (LpgJCM5343_07600).
(2) CDP-diacylglycerol <=> Phosphatidylserine. Reaction R01800. No gene is listed for this step.
(3) Phosphatidylserine <=> Phosphatidylethanolamine. Phosphatidylserine <=> Phosphatidylethanolamine + CO2 (R02055, EC 4.1.1.65). Catalysed by phosphatidylserine decarboxylase: LpgJCM5343_05270, LpgJCM5343_05290.

Further reactions:
* Acetoacetyl-[acp] <=> (3R)-3-Hydroxybutanoyl-[acyl-carrier protein]. (3R)-3-Hydroxybutanoyl-[acyl-carrier protein] + NADP+ <=> Acetoacetyl-[acp] + NADPH + H+ (R04533, EC 1.1.1.100). Catalysed by 3-oxoacyl-[acyl-carrier protein] reductase: fabG (LpgJCM5343_13390).
* 3-Oxohexanoyl-[acp] <=> (3R)-3-Hydroxyhexanoyl-[acyl-carrier protein]. (3R)-3-Hydroxyhexanoyl-[acyl-carrier protein] + NADP+ <=> 3-Oxohexanoyl-[acp] + NADPH + H+ (R04953, EC 1.1.1.100). Catalysed by 3-oxoacyl-[acyl-carrier protein] reductase: fabG.
* 3-Oxooctanoyl-[acp] <=> (3R)-3-Hydroxyoctanoyl-[acyl-carrier protein]. (3R)-3-Hydroxyoctanoyl-[acyl-carrier protein] + NADP+ <=> 3-Oxooctanoyl-[acp] + NADPH + H+ (R04536, EC 1.1.1.100). Catalysed by 3-oxoacyl-[acyl-carrier protein] reductase: fabG.
* 3-Oxodecanoyl-[acp] <=> (3R)-3-Hydroxydecanoyl-[acyl-carrier protein]. (3R)-3-Hydroxydecanoyl-[acyl-carrier protein] + NADP+ <=> 3-Oxodecanoyl-[acp] + NADPH (R04534, EC 1.1.1.100). Catalysed by 3-oxoacyl-[acyl-carrier protein] reductase: fabG.
* 3-Oxododecanoyl-[acp] <=> (3R)-3-Hydroxydodecanoyl-[acyl-carrier protein]. (3R)-3-Hydroxydodecanoyl-[acyl-carrier protein] + NADP+ <=> 3-Oxododecanoyl-[acp] + NADPH + H+ (R04964, EC 1.1.1.100). Catalysed by 3-oxoacyl-[acyl-carrier protein] reductase: fabG.
* 3-Oxotetradecanoyl-[acp] <=> (3R)-3-Hydroxytetradecanoyl-[acyl-carrier protein]. (3R)-3-Hydroxytetradecanoyl-[acyl-carrier protein] + NADP+ <=> 3-Oxotetradecanoyl-[acp] + NADPH + H+ (R04566, EC 1.1.1.100). Catalysed by 3-oxoacyl-[acyl-carrier protein] reductase: fabG.
* 3-Oxohexadecanoyl-[acp] <=> (3R)-3-Hydroxypalmitoyl-[acyl-carrier protein]. (3R)-3-Hydroxypalmitoyl-[acyl-carrier protein] + NADP+ <=> 3-Oxohexadecanoyl-[acp] + NADPH + H+ (R04543, EC 1.1.1.100). Catalysed by 3-oxoacyl-[acyl-carrier protein] reductase: fabG.
* 3-Oxohexanoyl-CoA <=> Butanoyl-CoA + Acetyl-CoA. Acetyl-CoA + Butanoyl-CoA <=> CoA + 3-Oxohexanoyl-CoA (R01177, EC 2.3.1.9). Catalysed by acetyl-CoA C-acetyltransferase: atoB.
* Fumarate <=> (S)-Malate. (S)-Malate <=> Fumarate + H2O (R01082, EC 4.2.1.2). Catalysed by fumarate hydratase, class II: fumC (LpgJCM5343_08010).
* 2-Hydroxymuconate <=> gamma-Oxalocrotonate (R03966, EC 5.3.2.6). Catalysed by 4-oxalocrotonate tautomerase: xynH (LpgJCM5343_06940).
* Acetaldehyde <=> Acetyl-CoA. Acetaldehyde + CoA + NAD+ <=> Acetyl-CoA + NADH + H+ (R00228, EC 1.2.1.10). Catalysed by acetaldehyde dehydrogenase / alcohol dehydrogenase: adhE (LpgJCM5343_15380).
* 2-Hydroxy-5-methyl-cis,cis-muconate <=> 2-Oxo-5-methyl-cis-muconate (R05389, EC 5.3.2.6). Catalysed by 4-oxalocrotonate tautomerase: xynH.
* D-Erythrose 4-phosphate + Glycerone phosphate <=> Sedoheptulose 1,7-bisphosphate. Sedoheptulose 1,7-bisphosphate <=> Glycerone phosphate + D-Erythrose 4-phosphate (R01829, EC 4.1.2.13). Catalysed by fructose-bisphosphate aldolase, class II: fba.
* Dihydropteroate <=> Dihydrofolate. ATP + Dihydropteroate + L-Glutamate <=> ADP + Orthophosphate + Dihydrofolate (R02237, EC 6.3.2.12, 6.3.2.17). Catalysed by dihydrofolate synthase / folylpolyglutamate synthase: folC (LpgJCM5343_12190).
* Dihydrofolate <=> Tetrahydrofolate. Tetrahydrofolate + NAD+ <=> Dihydrofolate + NADH + H+ (R00936, EC 1.5.1.3). Catalysed by dihydrofolate reductase: folA (LpgJCM5343_07850).
* Dihydrofolate <=> Tetrahydrofolate. Tetrahydrofolate + NADP+ <=> Dihydrofolate + NADPH + H+ (R00939, EC 1.5.1.3). Catalysed by dihydrofolate reductase: folA.
* 5'-Methylthioadenosine <=> 5-Methylthio-D-ribose. 5'-Methylthioadenosine + H2O <=> Adenine + 5-Methylthio-D-ribose (R01401, EC 3.2.2.9). Catalysed by adenosylhomocysteine nucleosidase: LpgJCM5343_11930.
* 1-(5'-Phosphoribosyl)-5-amino-4-(N-succinocarboxamide)-imidazole <=> 1-(5'-Phosphoribosyl)-5-amino-4-imidazolecarboxamide. 1-(5'-Phosphoribosyl)-5-amino-4-(N-succinocarboxamide)-imidazole <=> Fumarate + 1-(5'-Phosphoribosyl)-5-amino-4-imidazolecarboxamide (R04559, EC 4.3.2.2). Catalysed by adenylosuccinate lyase: purB.
* Pyruvate <=> (S)-2-Acetolactate. (S)-2-Acetolactate + CO2 <=> 2 Pyruvate (R00226, EC 2.2.1.6). Catalysed by acetolactate synthase I/II/III large subunit: ilvB (LpgJCM5343_10370).
* 2-Oxobutanoate <=> (S)-2-Aceto-2-hydroxybutanoate. Pyruvate + 2-Oxobutanoate <=> (S)-2-Aceto-2-hydroxybutanoate + CO2 (R08648, EC 2.2.1.6). Catalysed by acetolactate synthase I/II/III large subunit: ilvB.
* 5-Oxopentanoate <=> Glutarate. 5-Oxopentanoate + NAD+ + H2O <=> Glutarate + NADH + H+ (R02401, EC 1.2.1.20). Catalysed by succinate-semialdehyde dehydrogenase / glutarate-semialdehyde dehydrogenase: gabD (LpgJCM5343_15500).
* D-Glycerate <=> 2-Phospho-D-glycerate. D-Glycerate + ATP <=> 2-Phospho-D-glycerate + ADP (R08572, EC 2.7.1.165). Catalysed by glycerate 2-kinase: glxK (LpgJCM5343_03470).
* L-Glutamate <=> L-Glutamyl-tRNA(Glu). tRNA(Glu) + L-Glutamate + ATP <=> L-Glutamyl-tRNA(Glu) + Diphosphate + AMP (R05578, EC 6.1.1.24). Catalysed by nondiscriminating glutamyl-tRNA synthetase: glnS (LpgJCM5343_03330).
* 3-Ketoglutaryl-[acp] methyl ester <=> 3-Hydroxyglutaryl-[acp] methyl ester. 3-Ketoglutaryl-[acp] methyl ester + NADPH + H+ <=> 3-Hydroxyglutaryl-[acp] methyl ester + NADP+ (R10116, EC 1.1.1.100). Catalysed by 3-oxoacyl-[acyl-carrier protein] reductase: fabG.
* 3-Ketopimeloyl-[acp] methyl ester <=> 3-Hydroxypimeloyl-[acp] methyl ester. 3-Ketopimeloyl-[acp] methyl ester + NADPH + H+ <=> 3-Hydroxypimeloyl-[acp] methyl ester + NADP+ (R10120, EC 1.1.1.100). Catalysed by 3-oxoacyl-[acyl-carrier protein] reductase: fabG.
* GTP <=> 2,5-Diamino-6-(5-phospho-D-ribosylamino)pyrimidin-4(3H)-one. GTP + 4 H2O <=> Formate + 2,5-Diamino-6-(5-phospho-D-ribosylamino)pyrimidin-4(3H)-one + 2 Orthophosphate (R00425, EC 3.5.4.25). Catalysed by GTP cyclohydrolase II: LpgJCM5343_09800.
* 5-Amino-6-(1-D-ribitylamino)uracil + L-3,4-Dihydroxybutan-2-one 4-phosphate <=> 6,7-Dimethyl-8-(D-ribityl)lumazine. 5-Amino-6-(1-D-ribitylamino)uracil + L-3,4-Dihydroxybutan-2-one 4-phosphate <=> 6,7-Dimethyl-8-(D-ribityl)lumazine + 2 H2O + Orthophosphate (R04457, EC 2.5.1.78). Catalysed by 6,7-dimethyl-8-ribityllumazine synthase: ribE (LpgJCM5343_09810).
* Riboflavin <=> FMN. ATP + Riboflavin <=> ADP + FMN (R00549, EC 2.7.1.26). Catalysed by riboflavin kinase / FMN adenylyltransferase: ribF (LpgJCM5343_07710).
* FMN <=> FAD. ATP + FMN <=> Diphosphate + FAD (R00161, EC 2.7.7.2). Catalysed by riboflavin kinase / FMN adenylyltransferase: ribF.
